NAD de novo biosynthesis IV (anaerobic) in an organism or community that the file does not name
Subsystem of BA (cumbof/muODE), a genome-scale metabolic model of an organism or community that the file does not name. It holds 4 reactions and 2 genes.

reaction | equation | compartment | EC | gene rule | PMID
rxn00105_c0: ATP:nicotinamide-nucleotide adenylyltransferase | ATP + Nicotinamide ribonucleotide <-> PPi + NAD | cytosol | 2.7.7.18 | AP009256_1_936 | -
rxn02155_c0: ATP:nicotinamide-nucleotide adenylyltransferase | ATP + Nicotinate ribonucleotide <-> PPi + Deamido-NAD | cytosol | 2.7.7.18 | AP009256_1_936 | -
rxn00138_c0: deamido-NAD+:ammonia ligase (AMP-forming) | ATP + NH3 + Deamido-NAD -> PPi + 2 H+ + NAD + AMP | cytosol | 6.3.5.1 | AP009256_1_1036 | -
rxn00190_c0: Deamido-NAD+:L-glutamine amido-ligase (AMP-forming) | H2O + ATP + L-Glutamine + Deamido-NAD -> PPi + 2 H+ + NAD + AMP + L-Glutamate | cytosol | 6.3.5.1 | AP009256_1_1036 | -